One subsystem of KBase model GCF_002075285.2, a genome-scale metabolic model of Halomicronema hongdechloris C2206: 5 reactions and 7 genes.
The model file names no subsystems; reactions are grouped by the subsystem or pathway that their identifiers have in BiGG, VMH, KEGG or MetaCyc, so a group may be only a fragment of its pathway.

- D-fructose-1-phosphate <-> Glycerone-phosphate + D-Glyceraldehyde in the cytosol. D-Fructose 1-phosphate D-glyceraldehyde-3-phosphate-lyase (EC 4.1.2.13), encoded by XM38_RS25415.
- D-mannose-6-phosphate <-> D-Mannose1-phosphate in the cytosol. D-Mannose 6-phosphate 1,6-phosphomutase (EC 5.4.2.8), encoded by XM38_RS18200 and XM38_RS19465.
- GTP + D-Mannose1-phosphate <-> PPi + GDP-mannose in the cytosol. GTP:alpha-D-mannose-1-phosphate guanylyltransferase (EC 2.7.7.13), encoded by XM38_RS09925 and XM38_RS19465.
- GDP-mannose -> H2O + GDP-4-dehydro-D-rhamnose in the cytosol. GDP-mannose 4,6-hydro-lyase (GDP-4-dehydro-6-deoxy-D-mannose-forming) (EC 4.2.1.47), encoded by XM38_RS03645 and XM38_RS09215.
- GDP + D-Mannose1-phosphate <-> Phosphate + GDP-mannose in the cytosol. GDP:D-mannose-1-phosphate guanylyltransferase (EC 2.7.7.22), encoded by XM38_RS18840.

Genes: XM38_RS03645, XM38_RS09215, XM38_RS09925, XM38_RS19465, XM38_RS25415, XM38_RS18840, XM38_RS18200

Subsystem: Fructose and mannose metabolism